Sulfur metabolism in Isoptericola variabilis 225
Subsystem of EMBL GEMs Isoptericola variabilis 225, a genome-scale metabolic model of Isoptericola variabilis 225. It holds 6 reactions and 3 genes.
The model file names no subsystems; reactions are grouped by the subsystem or pathway that their identifiers have in BiGG, VMH, KEGG or MetaCyc, so a group may be only a fragment of its pathway.

- Reduced FMN + O2 + Taurine → Aminoacetaldehyde + FMN + H+ + H2O + Sulfite in the cytosol. FMNH2 dependent monooxygenase, no gene assigned.
- Aminoacetaldehyde + H2O + NAD+ → Glycine + 2 H+ + NADH in the cytosol. Aminoacetaldehyde oxidation, encoded by WP_013838034.1.
- 2 Reduced glutathione + Thiosulfate ⇌ Oxidized glutathione + Hydrogen sulfide + Sulfite in the cytosol. Thiosulfate Reductase (EC 2.8.1.3), no gene assigned.
- H2O + Bimane conjugated mycothiol (mtb) → 1D-myo-inositol 2-deoxy-D-glucopyranoside + Acetyl-cystine-bimane in the cytosol. MSHAMID, encoded by WP_049788346.1.
- Acetyl-CoA + Cys-1D-myo-inositol 2-deoxy-D-glucopyranoside → CoA + Mycothiol (reduced) in the cytosol. Mycothiol synthase, encoded by WP_013837572.1.
- H2O + 3'-Phosphoadenylyl sulfate → 2 H+ + Adenosine 3',5'-bisphosphate + Sulfate in the cytosol. PAPSSH (EC 3.6.2.2), no gene assigned.